Organism: Homo sapiens
Category: Metabolite Pathway / Metabolic

## Summary
A triglyceride (TG, triacylglycerol, TAG, or triacylglyceride) is an ester derived from glycerol and three fatty acids. Triglycerides are the main constituents of body fat in humans and other animals, as well as vegetable fat. They are also present in the blood to enable the bidirectional transference of adipose fat and blood glucose from the liver, and are a major component of human skin oils. (Wikipedia) De novo biosynthesis of triglycerides is also known as the phosphatidic acid pathway, and it is mainly associated with the liver and adipose tissue. All membrane-localized enzymes are coloured dark green in the image. First, dihydroxyacetone phosphate (or glycerone phosphate) from glycolysis is used by the cytosolic enzyme glycerol-3-phosphate dehydrogenase [NAD(+)] to synthesize sn-glycerol 3-phosphate. Second, the mitochondrial outer membrane enzyme glycerol-3-phosphate acyltransferase esterifies an acyl-group to the sn-1 position of sn-glycerol 3-phosphate to form 1-acyl-sn-glycerol 3-phosphate (lysophosphatidic acid or LPA). The next three steps are localized to the endoplasmic reticulum membrane. The enzyme 1-acyl-sn-glycerol-3-phosphate acyltransferase converts LPA into phosphatidic acid (1,2-diacyl-sn-glycerol 3-phosphate) by esterifying an acyl-group to the sn-2 position of the glycerol backbone. Next, magnesium-dependent phosphatidate phosphatase catalyzes the conversion of phosphatidic acid into diacylglycerol. Last, the enzyme diacylglycerol O-acyltransferase synthesizes triacylglycerol from diacylglycerol and a fatty acyl-CoA.

## Proteins
Glycerol-3-phosphate acyltransferase 1, mitochondrial (GPAM, Q9HCL2); Glycerol-3-phosphate dehydrogenase [NAD(+)], cytoplasmic (GPD1, P21695); 1-acyl-sn-glycerol-3-phosphate acyltransferase alpha (AGPAT1, Q99943); Diacylglycerol O-acyltransferase 1 (DGAT1, O75907); Phosphatidate phosphatase LPIN1 (LPIN1, Q14693)

## Metabolites
Arachidonyl-CoA; Coenzyme A; DG(18:1(11Z)/20:4(5Z,8Z,11Z,14Z)/0:0); Dihydroxyacetone phosphate; Eicosatetraenoyl-CoA; Glycerol 3-phosphate; Hydrogen Ion; LPA(18:1(11Z)/0:0); NAD; NADH; PA(18:1(11Z)/20:4(5Z,8Z,11Z,14Z)); Phosphate; TG(18:1(11Z)/20:4(5Z,8Z,11Z,14Z)/20:4(8Z,11Z,14Z,17Z)); Water; cis-Vaccenoyl-CoA

## Steps
1. NADH + Dihydroxyacetone phosphate + Hydrogen Ion => NAD + Glycerol 3-phosphate; catalysed by Glycerol-3-phosphate dehydrogenase [NAD(+)], cytoplasmic (GPD1)
2. Glycerol 3-phosphate + cis-Vaccenoyl-CoA => Coenzyme A + LPA(18:1(11Z)/0:0); catalysed by Glycerol-3-phosphate acyltransferase 1, mitochondrial (GPAM)
3. Arachidonyl-CoA + LPA(18:1(11Z)/0:0) => Coenzyme A + PA(18:1(11Z)/20:4(5Z,8Z,11Z,14Z)); catalysed by 1-acyl-sn-glycerol-3-phosphate acyltransferase alpha (AGPAT1)
4. Water + PA(18:1(11Z)/20:4(5Z,8Z,11Z,14Z)) => DG(18:1(11Z)/20:4(5Z,8Z,11Z,14Z)/0:0) + Phosphate; catalysed by Phosphatidate phosphatase LPIN1 (LPIN1)
5. DG(18:1(11Z)/20:4(5Z,8Z,11Z,14Z)/0:0) + Eicosatetraenoyl-CoA => Coenzyme A + TG(18:1(11Z)/20:4(5Z,8Z,11Z,14Z)/20:4(8Z,11Z,14Z,17Z)); catalysed by Diacylglycerol O-acyltransferase 1 (DGAT1)

## Linked pathways
Glycolysis via Dihydroxyacetone phosphate

## References
PMID 18238778, PMID 21873652, PMID 16214399, PMID 8944226, PMID 24549054, PMID 7772607, PMID 14702039, PMID 17974005

Pathway: De Novo Triacylglycerol Biosynthesis TG(18:1(11Z)/20:4(5Z,8Z,11Z,14Z)/20:4(8Z,11Z,14Z,17Z)) (SMP0021971, PW022846)